Vitamins and Cofactor Biosynthesis in an organism or community that the file does not name
Subsystem of SRR9220676.asm1 (Gibbons-Lab/2021_microbiome_course_data), a genome-scale metabolic model of an organism or community that the file does not name. It holds 7 reactions and 5 genes.
The model file names no subsystems; reactions are grouped by the subsystem or pathway that their identifiers have in BiGG, VMH, KEGG or MetaCyc, so a group may be only a fragment of its pathway.

1. Adenosylcobinamide-phosphate synthase, EC 6.3.1.10
   Adenosyl-cobyric acid + 1-Aminopropan-2-ol + ATP => Adenosyl cobinamide + ADP + H+ + Phosphate  (cytosol)
   Genes: k141_123_259

2. Adenosylcobinamide-phosphate synthase, EC 6.3.1.10
   Adenosyl-cobyric acid + D-1-Aminopropan-2-ol O-phosphate + ATP => Adenosyl cobinamide phosphate + ADP + H+ + Phosphate  (cytosol)
   Genes: k141_123_259 or k141_133_35

3. Hydroxymethylpyrimidine kinase (CTP)
   4-Amino-5-hydroxymethyl-2-methylpyrimidine + CTP => 4-Amino-2-methyl-5-phosphomethylpyrimidine + CDP + H+  (cytosol)
   Genes: k141_105_212

4. Hydroxymethylpyrimidine kinase (UTP)
   4-Amino-5-hydroxymethyl-2-methylpyrimidine + UTP => 4-Amino-2-methyl-5-phosphomethylpyrimidine + H+ + UDP  (cytosol)
   Genes: k141_105_212

5. Hydroxymethylpyrimidine kinase (GTP)
   4-Amino-5-hydroxymethyl-2-methylpyrimidine + GTP => 4-Amino-2-methyl-5-phosphomethylpyrimidine + GDP + H+  (cytosol)
   Genes: k141_105_212

6. 5,10-methylenetetrahydrofolate reductase (FADH2), EC 1.7.99.5
   Flavin adenine dinucleotide reduced + H+ + 5,10-Methylenetetrahydrofolate => 5-Methyltetrahydrofolate + Flavin adenine dinucleotide oxidized  (cytosol)
   Genes: k141_105_325

7. Phosphopantothenate-cysteine ligase, EC 6.3.2.5
   D-4'-Phosphopantothenate + CTP + L-Cysteine => N-((R)-4-Phosphopantothenoyl)-L-cysteine + CDP + H+ + Phosphate  (cytosol)
   Genes: k141_84_166

Genes: k141_123_259, k141_133_35, k141_105_212, k141_105_325, k141_84_166